Path2Models BMID000000142766: genome-scale metabolic model of Pseudomonas fluorescens A506
Generated automatically from KEGG and MetaCyc with the SuBliMinaL Toolbox for the Path2Models project (PMID 24180668). The file also holds 1169 placeholder transport steps without genes, one for each metabolite, which are not listed.

The model has 1168 reactions, 2280 metabolites and 838 genes. Metabolites by compartment: intracellular 1124, extracellular 1123, biomass 33.
The model assigns no subsystems; reactions are grouped by the KEGG pathway of their KEGG reaction, so a group may be only a fragment of its pathway. Arrows are two-way because the pipeline did not curate directions.

Subsystems (reactions, genes):
- Purine metabolism: 85, 76
- Arginine and proline metabolism: 61, 66
- Pyrimidine metabolism: 47, 45
- Porphyrin and chlorophyll metabolism: 46, 39
- Glycolysis / Gluconeogenesis: 42, 46
- Pyruvate metabolism: 37, 59
- Glycine, serine and threonine metabolism: 35, 41
- Pentose phosphate pathway: 33, 30
- Fatty acid degradation: 33, 25
- Cysteine and methionine metabolism: 33, 31
- Valine, leucine and isoleucine degradation: 31, 40
- Phenylalanine, tyrosine and tryptophan biosynthesis: 31, 35
- Amino sugar and nucleotide sugar metabolism: 29, 23
- Fatty acid biosynthesis: 28, 23
- Alanine, aspartate and glutamate metabolism: 28, 34
- Carbon fixation pathways in prokaryotes: 27, 63
- Folate biosynthesis: 27, 21
- One carbon pool by folate: 26, 19
- Citrate cycle (TCA cycle): 25, 35
- Ubiquinone and other terpenoid-quinone biosynthesis: 25, 20
- Methane metabolism: 24, 38
- Valine, leucine and isoleucine biosynthesis: 24, 15
- Starch and sucrose metabolism: 23, 22
- Glyoxylate and dicarboxylate metabolism: 23, 47
- Aminoacyl-tRNA biosynthesis: 23, 26
- Reactions with no subsystem: 22, 43
- Tryptophan metabolism: 21, 29
- Fatty acid elongation: 20, 20
- Fructose and mannose metabolism: 19, 15
- Propanoate metabolism: 19, 30
- Butanoate metabolism: 19, 39
- Tyrosine metabolism: 19, 22
- Glycerophospholipid metabolism: 19, 23
- Pantothenate and CoA biosynthesis: 18, 18
- Nitrogen metabolism: 18, 25
- Phenylalanine metabolism: 18, 27
- Lipopolysaccharide biosynthesis: 18, 15
- Carbon fixation in photosynthetic organisms: 17, 16
- Benzoate degradation: 17, 27
- Vitamin B6 metabolism: 17, 8
- Nicotinate and nicotinamide metabolism: 17, 16
- Terpenoid backbone biosynthesis: 16, 17
- Histidine metabolism: 16, 22
- Glutathione metabolism: 15, 22
- Lysine biosynthesis: 15, 19
- Biotin metabolism: 15, 19
- Inositol phosphate metabolism: 14, 13
- Peptidoglycan biosynthesis: 14, 12
- Sulfur metabolism: 13, 17
- Chlorocyclohexane and chlorobenzene degradation: 13, 5
- Geraniol degradation: 12, 12
- Riboflavin metabolism: 12, 9
- Lysine degradation: 11, 23
- Cyanoamino acid metabolism: 10, 9
- Thiamine metabolism: 10, 9
- Biosynthesis of unsaturated fatty acids: 9, 20
- beta-Alanine metabolism: 9, 14
- Glycerolipid metabolism: 9, 13
- Chloroalkane and chloroalkene degradation: 9, 7
- Ascorbate and aldarate metabolism: 8, 7
- Selenocompound metabolism: 8, 9
- Streptomycin biosynthesis: 8, 13
- Galactose metabolism: 7, 8
- Pentose and glucuronate interconversions: 7, 9
- D-Glutamine and D-glutamate metabolism: 7, 17
- Styrene degradation: 7, 9
- Toluene degradation: 7, 6
- Aminobenzoate degradation: 6, 15
- Taurine and hypotaurine metabolism: 5, 12
- C5-Branched dibasic acid metabolism: 5, 8
- Dioxin degradation: 5, 2
- Fluorobenzoate degradation: 5, 3
- Phosphonate and phosphinate metabolism: 5, 5
- Synthesis and degradation of ketone bodies: 4, 11
- Isoquinoline alkaloid biosynthesis: 4, 7
- Polyketide sugar unit biosynthesis: 4, 6
- Lipoic acid metabolism: 4, 2
- Atrazine degradation: 3, 4
- Glucosinolate biosynthesis: 3, 3
- Caprolactam degradation: 3, 8
- Butirosin and neomycin biosynthesis: 3, 3
- Arachidonic acid metabolism: 3, 4
- Nitrotoluene degradation: 3, 2
- Limonene and pinene degradation: 3, 7
- Biosynthesis of siderophore group nonribosomal peptides: 2, 2
- Penicillin and cephalosporin biosynthesis: 2, 2
- Tropane, piperidine and pyridine alkaloid biosynthesis: 2, 6
- D-Alanine metabolism: 2, 3
- Xylene degradation: 2, 2
- Naphthalene degradation: 2, 2
- Retinol metabolism: 2, 1
- Betalain biosynthesis: 1, 1
- Novobiocin biosynthesis: 1, 6
- Polycyclic aromatic hydrocarbon degradation: 1, 2
- Indole alkaloid biosynthesis: 1, 1
- Benzoxazinoid biosynthesis: 1, 1
- Biosynthesis of vancomycin group antibiotics: 1, 1
- Tetracycline biosynthesis: 1, 4
- Aflatoxin biosynthesis: 1, 4
- Biosynthesis of type II polyketide products: 1, 1
- Zeatin biosynthesis: 1, 1
- Ethylbenzene degradation: 1, 1
- Phenylpropanoid biosynthesis: 1, 1
- Biosynthesis of ansamycins: 1, 2

Biomass reaction BIOMASS_REACTION: glycine + L-tyrosine zwitterion + L-aspartate(1-) + L-lysinium(1+) + L-threonine zwitterion + L-isoleucine zwitterion + L-leucine zwitterion + L-valine zwitterion + L-argininium(1+) + L-asparagine zwitterion + glutamate(1-) + L-glutamine zwitterion + L-proline + L-histidine zwitterion + L-alanine zwitterion + L-serine + L-cysteine zwitterion + L-methionine zwitterion + L-phenylalanine + L-tryptophan zwitterion + AMP + GMP(3-) + CMP + UMP(2-) + dAMP + dGMP(2-) + dCMP(2-) + dTMP + glycogen + ATP => ADP + phosphate + biomass